A KEGG organism pathway
Organism: Wolbachia endosymbiont of Brugia pahangi (Prokaryotes > Bacteria > Alphaproteobacteria > Wolbachia)
Genes are placed on KEGG's reference pathway by orthology. The organism may not use every step.

## Genes
* dnaQ (WBP_0153): DNA polymerase III, epsilon subunit [K02342; EC 2.7.7.7]
* dnaE (WBP_0216): DNA polymerase III, alpha subunit [K02337; EC 2.7.7.7]
* dnaX (WBP_0306): DNA polymerase III, subunit gamma and tau [K02343; EC 2.7.7.7]
* WBP_0743: DNA polymerase III, delta subunit [K02341; EC 2.7.7.7]
* WBP_0505: DNA polymerase III, delta subunit [K02340; EC 2.7.7.7]
* dnaN (WBP_0311): DNA polymerase III, beta subunit [K02338; EC 2.7.7.7]
* dnaB (WBP_0519): replicative DNA helicase [K02314; EC 5.6.2.3]
* dnaG (WBP_0532): DNA primase [K02316; EC 2.7.7.101]
* ssb (WBP_0647): single-stranded DNA-binding family protein [K03111]
* WBP_0464: RNase H family protein [K03469; EC 3.1.26.4]
* WBP_0746: ribonuclease HII family protein [K03470; EC 3.1.26.4]
* ligA (WBP_0143): DNA ligase, NAD-dependent [K01972; EC 6.5.1.2]

Name of this pathway: DNA replication - Wolbachia endosymbiont of Brugia pahangi
KEGG pathway web03030
Class: Genetic Information Processing > Replication and repair

A complex network of interacting proteins and enzymes is required for DNA replication. Generally, DNA replication follows a multistep enzymatic pathway. At the DNA replication fork, a DNA helicase (DnaB or MCM complex) precedes the DNA synthetic machinery and unwinds the duplex parental DNA in cooperation with the SSB or RPA. On the leading strand, replication occurs continuously in a 5 to 3 direction, whereas on the lagging strand, DNA replication occurs discontinuously by synthesis and joining of short Okazaki fragments. In prokaryotes, the leading strand replication apparatus consists of a DNA polymerase (pol III core), a sliding clamp (beta), and a clamp loader (gamma delta complex). The DNA primase (DnaG) is needed to form RNA primers. Normally, during replication of the lagging-strand DNA template, an RNA primer is removed either by an RNase H or by the 5 to 3 exonuclease activity of DNA pol I, and the DNA ligase joins the Okazaki fragments. In eukaryotes, three DNA polymerases (alpha, delta, and epsilon) have been identified. DNA primase forms a permanent complex with DNA polymerase alpha. PCNA and RFC function as a clamp and a clamp loader. FEN 1 and RNase H1 remove the RNA from the Okazaki fragments and DNA ligase I joins the DNA.
